Organism: Bos taurus
Category: Metabolite Pathway / Metabolic
Propagated by homology from SMP0019399

Description
A triglyceride (TG, triacylglycerol, TAG, or triacylglyceride) is an ester derived from glycerol and three fatty acids. Triglycerides are the main constituents of body fat in humans and other animals, as well as vegetable fat. They are also present in the blood to enable the bidirectional transference of adipose fat and blood glucose from the liver, and are a major component of human skin oils. (Wikipedia) De novo biosynthesis of triglycerides is also known as the phosphatidic acid pathway, and it is mainly associated with the liver and adipose tissue. All membrane-localized enzymes are coloured dark green in the image. First, dihydroxyacetone phosphate (or glycerone phosphate) from glycolysis is used by the cytosolic enzyme glycerol-3-phosphate dehydrogenase [NAD(+)] to synthesize sn-glycerol 3-phosphate. Second, the mitochondrial outer membrane enzyme glycerol-3-phosphate acyltransferase esterifies an acyl-group to the sn-1 position of sn-glycerol 3-phosphate to form 1-acyl-sn-glycerol 3-phosphate (lysophosphatidic acid or LPA). The next three steps are localized to the endoplasmic reticulum membrane. The enzyme 1-acyl-sn-glycerol-3-phosphate acyltransferase converts LPA into phosphatidic acid (1,2-diacyl-sn-glycerol 3-phosphate) by esterifying an acyl-group to the sn-2 position of the glycerol backbone. Next, magnesium-dependent phosphatidate phosphatase catalyzes the conversion of phosphatidic acid into diacylglycerol. Last, the enzyme diacylglycerol O-acyltransferase synthesizes triacylglycerol from diacylglycerol and a fatty acyl-CoA.

Reactions among these elements
1. Dihydroxyacetone phosphate + NADH => Glycerol 3-phosphate + NAD; enzyme: Glycerol-3-phosphate dehydrogenase [NAD(+)], cytoplasmic (GPD1)
2. Eicosanoyl-CoA + Glycerol 3-phosphate => Coenzyme A + LysoPA(20:0/0:0); enzyme: Glycerol-3-phosphate acyltransferase (GNPAT)
3. LysoPA(20:0/0:0) + Eicosatetraenoyl-CoA => Coenzyme A + PA(20:0/20:4(8Z,11Z,14Z,17Z)); enzyme: 1-Acyl-sn-glycerol-3-phosphate acyltransferase (AGPAT1)
4. PA(20:0/20:4(8Z,11Z,14Z,17Z)) + Water => DG(20:0/20:4(8Z,11Z,14Z,17Z)/0:0) + Phosphate; enzyme: Phosphatidate phosphatase
5. DG(20:0/20:4(8Z,11Z,14Z,17Z)/0:0) + Arachidonyl-CoA => TG(20:0/20:4(8Z,11Z,14Z,17Z)/20:4(5Z,8Z,11Z,14Z)) + Coenzyme A; enzyme: Diacylglycerol O-acyltransferase

Proteins
Glycerol-3-phosphate dehydrogenase [NAD(+)], cytoplasmic (GPD1, Q5EA88)

Metabolites
Arachidonyl-CoA; Coenzyme A; DG(20:0/20:4(8Z,11Z,14Z,17Z)/0:0); Dihydroxyacetone phosphate; Eicosanoyl-CoA; Eicosatetraenoyl-CoA; Glycerol 3-phosphate; Hydrogen Ion; LysoPA(20:0/0:0); NAD; NADH; PA(20:0/20:4(8Z,11Z,14Z,17Z)); Phosphate; TG(20:0/20:4(8Z,11Z,14Z,17Z)/20:4(5Z,8Z,11Z,14Z)); Water

References
PMID 16305752, PMID 16276094, PMID 11860120, PMID 19393038, PMID 11827942, PMID 12077321

Pathway: De Novo Triacylglycerol Biosynthesis TG(20:0/20:4(8Z,11Z,14Z,17Z)/20:4(5Z,8Z,11Z,14Z)) (SMP0152994)